# Cardiolipin Biosynthesis CL(a-13:0/a-13:0/i-18:0/a-21:0)[rac] (SMP0408081)

Organism: Mus musculus
Category: Metabolite Pathway / Metabolic

## Summary
Cardiolipin (CL) is an important component of the inner mitochondrial membrane where it constitutes about 20% of the total lipid composition. It is essential for the optimal function of numerous enzymes that are involved in mitochondrial energy metabolism (Wikipedia). Cardiolipin biosynthesis occurs mainly in the mitochondria, but there also exists an alternative synthesis route for CDP-diacylglycerol that takes place in the endoplasmic reticulum. This second route may supplement this pathway. All membrane-localized enzymes are coloured dark green in the image. First, dihydroxyacetone phosphate (or glycerone phosphate) from glycolysis is used by the cytosolic enzyme glycerol-3-phosphate dehydrogenase [NAD(+)] to synthesize sn-glycerol 3-phosphate. Second, the mitochondrial outer membrane enzyme glycerol-3-phosphate acyltransferase esterifies an acyl-group to the sn-1 position of sn-glycerol 3-phosphate to form 1-acyl-sn-glycerol 3-phosphate (lysophosphatidic acid or LPA). Third, the enzyme 1-acyl-sn-glycerol-3-phosphate acyltransferase converts LPA into phosphatidic acid (PA or 1,2-diacyl-sn-glycerol 3-phosphate) by esterifying an acyl-group to the sn-2 position of the glycerol backbone. PA is then transferred to the inner mitochondrial membrane to continue cardiolipin synthesis. Fourth, magnesium-dependent phosphatidate cytidylyltransferase catalyzes the conversion of PA into CDP-diacylglycerol. Fifth, CDP-diacylglycerol--glycerol-3-phosphate 3-phosphatidyltransferase synthesizes phosphatidylglycerophosphate (PGP). Sixth, phosphatidylglycerophosphatase and protein-tyrosine phosphatase dephosphorylates PGP to form phosphatidylglycerol (PG). Last, cardiolipin synthase catalyzes the synthesis of cardiolipin by transferring a phosphatidyl group from a second CDP-diacylglycerol to PG. It requires a divalent metal cation cofactor.

## Reactions among these elements
1. Dihydroxyacetone phosphate + NADH => Glycerol 3-phosphate + NAD; catalyst: Glycerol-3-phosphate dehydrogenase [NAD(+)], cytoplasmic (Gpd1)
2. Anteisotridecanoyl-CoA + Glycerol 3-phosphate => Coenzyme A + LysoPA(a-13:0/0:0); catalyst: Glycerol-3-phosphate acyltransferase
3. LysoPA(a-13:0/0:0) + Anteisotridecanoyl-CoA => PA(a-13:0/a-13:0) + Coenzyme A; catalyst: 1-Acyl-sn-glycerol-3-phosphate acyltransferase epsilon
4. Cytidine triphosphate + PA(a-13:0/a-13:0) => Pyrophosphate + CDP-DG(a-13:0/a-13:0); catalyst: Phosphatidate cytidylyltransferase 2
5. CDP-DG(a-13:0/a-13:0) + Glycerol 3-phosphate => PGP(a-13:0/a-13:0) + Cytidine monophosphate; catalyst: CDP-diacylglycerol--glycerol-3-phosphate 3-phosphatidyltransferase, mitochondrial

## Proteins
Glycerol-3-phosphate dehydrogenase [NAD(+)], cytoplasmic (Gpd1, P13707); Glycerol-3-phosphate dehydrogenase [NAD(+)], cytoplasmic (Gpd1, Q5DTS5); 1-Acyl-sn-glycerol-3-phosphate acyltransferase epsilon (Agpat5, Q9D1E8); 1-acyl-sn-glycerol-3-phosphate acyltransferase epsilon (Agpat5, Q8CGN6); Phosphatidate cytidylyltransferase 2 (Cds2, Q99L43); Phosphatidate cytidylyltransferase 2 (Cds2, Q6NSU1); CDP-diacylglycerol--glycerol-3-phosphate 3-phosphatidyltransferase, mitochondrial (Pgs1, Q8BHF7); CDP-diacylglycerol--glycerol-3-phosphate 3-phosphatidyltransferase, mitochondrial (Pgs1, Q8R4R7); Phosphatidylglycerophosphatase and protein-tyrosine phosphatase 1 (Ptpmt1, Q66GT5); Phosphatidylglycerophosphatase and protein-tyrosine phosphatase 1 (Ptpmt1, Q9D622); Glycerol-3-phosphate acyltransferase; Cardiolipin synthase

## Genes in the diagram
Gpam, Crls1

## Metabolites
Anteisotridecanoyl-CoA; CDP-DG(a-13:0/a-13:0); CDP-DG(i-18:0/a-21:0); Coenzyme A; Cytidine monophosphate; Cytidine triphosphate; Dihydroxyacetone phosphate; Glycerol 3-phosphate; Hydrogen Ion; LysoPA(a-13:0/0:0); NAD; NADH; PA(a-13:0/a-13:0); PG(16:0/16:0); PGP(a-13:0/a-13:0); Phosphate; Pyrophosphate; Water

## References
PMID 3027100, PMID 3755721, PMID 3015943, PMID 1721057, PMID 16682971, PMID 16141072